Path2Models BMID000000140457: Starch and sucrose metabolism
Organism: Clavibacter michiganensis subsp. sepedonicus (strain ATCC 33113 / JCM 9667)
33 reactions and 36 genes.
The model assigns no subsystems; reactions are grouped by the KEGG pathway of their KEGG reaction, so a group may be only a fragment of its pathway. Arrows are two-way because the pipeline did not curate directions.

1. alpha-D-Glucose 6-phosphate ketol-isomerase, EC 5.3.1.9
   beta-D-fructofuranose 6-phosphate(2-) <=> alpha-D-glucose 6-phosphate(2-)  (intracellular)
   Genes: CMS_RS09790

2. alpha-D-Glucose 1-phosphate 1,6-phosphomutase, EC 5.4.2.10, 5.4.2.2, 5.4.2.5, 5.4.2.6, 5.4.2.8
   alpha-D-glucose 6-phosphate(2-) <=> alpha-D-glucose 1-phosphate(2-)  (intracellular)
   Genes: pgm

3. UTP:alpha-D-glucose-1-phosphate uridylyltransferase, EC 2.7.7.9
   H(+) + diphosphate(3-) + UDP-D-glucose(2-) <=> H(+) + UTP (3-) + alpha-D-glucose 1-phosphate(2-)  (intracellular)
   Genes: galU

4. ATP:alpha-D-glucose-1-phosphate adenylyltransferase, EC 2.7.7.27
   H(+) + ATP + alpha-D-glucose 1-phosphate(2-) <=> diphosphate(3-) + ADP-D-glucose  (intracellular)
   Genes: CMS_RS09705

5. ADP-glucose:1,4-alpha-D-glucan 4-alpha-D-glucosyltransferase, EC 2.4.1.21
   linear maltodextrin + ADP <=> ADP-D-glucose + linear maltodextrin  (intracellular)
   Genes: glgA

6. 1,4-alpha-D-Glucan:1,4-alpha-D-glucan 6-alpha-D-(1,4-alpha-D-glucano)-transferase, EC 2.4.1.18
   linear maltodextrin <=> starch  (intracellular)
   Genes: glgB

7. 1,4-alpha-D-Glucan glucanohydrolase, EC 3.2.1.1
   starch <=> starch + H2O  (intracellular)
   Genes: treS

8. 1,4-alpha-D-Glucan:orthophosphate alpha-D-glucosyltransferase, EC 2.4.1.1
   linear maltodextrin + alpha-D-glucose 1-phosphate(2-) <=> starch + phosphate  (intracellular)
   Genes: glgP

9. R09995
   alpha,alpha-trehalose <=> starch  (intracellular)
   Genes: glgX or CMS_RS05230 or treZ or treY

10. Sucrose:1,4-alpha-D-glucan 4-alpha-D-glucosyltransferase, EC 2.4.1.4
   sucrose + linear maltodextrin <=> beta-D-fructofuranose + linear maltodextrin  (intracellular)
   Genes: CMS_RS02930

11. alpha-maltose 1-phosphate:(1->4)-alpha-D-glucan 4-alpha-D-maltosyltransferase, EC 2.4.99.16
   linear maltodextrin + phosphate <=> alpha-maltose 1-phosphate + linear maltodextrin  (intracellular)
   Genes: CMS_RS03960

12. 1,4-alpha-D-Glucan:1,4-alpha-D-glucan 4-alpha-D-glycosyltransferase, EC 2.4.1.25
   maltose <=> D-glucopyranose + linear maltodextrin  (intracellular)
   Genes: CMS_RS12890

13. Sucrose:2,1-beta-D-fructan 1-beta-D-fructosyltransferase, EC 2.4.1.10
   sucrose + Levan <=> D-glucopyranose + Levan  (intracellular)
   Genes: CMS_RS13915

14. 2,6-beta-D-Fructan fructanohydrolase, EC 3.2.1.65
   H2O + Levan <=> Levan  (intracellular)
   Genes: CMS_RS04700 or CMS_RS13920

15. ATP:D-fructose 6-phosphotransferase, EC 2.7.1.1, 2.7.1.4
   H(+) + ADP + beta-D-fructofuranose 6-phosphate(2-) <=> beta-D-fructofuranose + ATP  (intracellular)
   Genes: CMS_RS14570

16. Sucrose 6-phosphate fructohydrolase, EC 3.2.1.26, 3.2.1.-
   H2O + Sucrose 6-phosphate <=> beta-D-fructofuranose + alpha-D-glucose 6-phosphate(2-)  (intracellular)
   Genes: CMS_RS04695

17. ATP:alpha-D-glucose 6-phosphotransferase, EC 2.7.1.1, 2.7.1.2
   H(+) + alpha-D-glucose 6-phosphate(2-) + ADP <=> ATP + alpha-D-glucose  (intracellular)
   Genes: CMS_RS06700 or CMS_RS09080 or ppgK or ppgK

18. sucrose alpha-glucohydrolase, EC 3.2.1.20, 3.2.1.21, 3.2.1.22, 3.2.1.26, 3.2.1.48
   sucrose + H2O <=> beta-D-fructofuranose + alpha-D-glucose  (intracellular)
   Genes: CMS_RS12890 or CMS_RS04695

19. D-Glucoside glucohydrolase, EC 3.2.1.21
   H2O + D-glucoside <=> a primary alcohol + alpha-D-glucose  (intracellular)
   Genes: CMS_RS00720 or CMS_RS03305 or CMS_RS04360 or CMS_RS08430 or CMS_RS08440

20. maltose glucohydrolase, EC 3.2.1.20
   maltose + H2O <=> 2 alpha-D-glucose  (intracellular)
   Genes: CMS_RS12890

21. alpha-D-Glucose 6-phosphate phosphohydrolase, EC 3.1.3.9
   H2O + alpha-D-glucose 6-phosphate(2-) <=> phosphate + alpha-D-glucose  (intracellular)
   Genes: CMS_RS06700 or ppgK or CMS_RS09080 or ppgK

22. UDPglucose:D-glucose-6-phosphate 1-alpha-D-glucosyltransferase, EC 2.4.1.15
   H(+) + UDP + alpha,alpha-trehalose 6-phosphate(2-) <=> alpha-D-glucose 6-phosphate(2-) + UDP-D-glucose(2-)  (intracellular)
   Genes: CMS_RS06950

23. UDP-glucose:NAD+ 6-oxidoreductase, EC 1.1.1.22
   H2O + UDP-D-glucose(2-) + 2 NAD(+) <=> 3 H(+) + 2 NADH(2-) + UDP-alpha-D-glucuronate(3-)  (intracellular)
   Genes: CMS_RS07565

24. UDP-glucose:glycogen 4-alpha-D-glucosyltransferase, EC 2.4.1.12
   UDP + Cellulose <=> UDP-D-glucose(2-) + Cellulose  (intracellular)
   Genes: CMS_RS12045

25. 1,4-beta-D-Glucan glucohydrolase, EC 3.2.1.21
   H2O + Cellulose <=> beta-D-glucose + Cellulose  (intracellular)
   Genes: CMS_RS00720 or CMS_RS03305 or CMS_RS04360 or CMS_RS08430 or CMS_RS08440

26. cellobiose glucohydrolase, EC 3.2.1.21
   H2O + cellobiose <=> 2 beta-D-glucose  (intracellular)
   Genes: CMS_RS00720 or CMS_RS03305 or CMS_RS04360 or CMS_RS08430 or CMS_RS08440

27. 1,4-(1,3;1,4)-beta-D-Glucan 4-glucanohydrolase, EC 3.2.1.4, 3.2.1.91
   H2O + Cellulose <=> cellobiose + Cellulose  (intracellular)
   Genes: CMS_RS15570

28. Trehalose-6-phosphate phosphohydrolase, EC 3.1.3.12
   H2O + alpha,alpha-trehalose 6-phosphate(2-) <=> alpha,alpha-trehalose + phosphate  (intracellular)
   Genes: otsB

29. R02780, EC 2.7.1.69
   2 H(+) + alpha,alpha-trehalose 6-phosphate(2-) + Protein histidine <=> alpha,alpha-trehalose + Protein N(pi)-phospho-L-histidine  (intracellular)
   Genes: CMS_RS04570

30. Protein-N(pai)-phosphohistidine:sugar N(pai)-phosphotransferase, EC 2.7.1.69
   2 H(+) + maltose 6'-phosphate(2-) + Protein histidine <=> maltose + Protein N(pi)-phospho-L-histidine  (intracellular)
   Genes: CMS_RS04570

31. Maltose alpha-D-glucosylmutase, EC 5.4.99.16, 5.4.99.6
   alpha,alpha-trehalose <=> maltose  (intracellular)
   Genes: treS

32. Poly(1,4-alpha-D-galacturonate) galacturonohydrolase, EC 3.2.1.15, 3.2.1.67
   H2O + Pectate <=> alpha-D-galacturonate + Pectate  (intracellular)
   Genes: CMS_RS10785

33. D-xylose xylohydrolase, EC 3.2.1.37
   H2O + 1,4-beta-D-Xylan <=> D-xylose + 1,4-beta-D-Xylan  (intracellular)
   Genes: CMS_RS08400

Genes: CMS_RS09790, pgm, CMS_RS06700, CMS_RS09080, ppgK, CMS_RS10785, galU, CMS_RS07565, CMS_RS14570, CMS_RS00720, CMS_RS03305, CMS_RS04360, CMS_RS08430, CMS_RS08440, CMS_RS08400, CMS_RS04695, CMS_RS12890, CMS_RS15570, CMS_RS12045, CMS_RS06950, CMS_RS09705, glgB, otsB, treS, glgP, CMS_RS02930, CMS_RS13915, glgA, CMS_RS04700, CMS_RS13920, CMS_RS04570, CMS_RS03960, glgX, CMS_RS05230, treZ, treY